Methane metabolism - Acinetobacter baumannii AB030
KEGG pathway abau00680
Organism: Acinetobacter baumannii AB030 (Prokaryotes > Bacteria > other Gammaproteobacteria > Acinetobacter)
Derived from the reference map by orthology, which does not show that the pathway is active here.
Class: Metabolism > Energy metabolism

Methane is metabolized principally by methanotrophs and methanogens in the global carbon cycle. Methanotrophs consume methane as the only source of carbon, while methanogens produce methane as a metabolic byproduct. Methylotrophs, which are microorganisms that can obtain energy for growth by oxidizing one-carbon compounds, such as methanol and methane, are situated between methanotrophs and methanogens. Methanogens can obtain energy for growth by converting a limited number of substrates to methane under anaerobic conditions. Three types of methanogenic pathways are known: CO2 to methane, methanol to methane, and acetate to methane. Methanogens use 2-mercaptoethanesulfonate (CoM; coenzyme M) as the terminal methyl carrier in methanogenesis and have four enzymes for CoM biosynthesis. Coenzyme B-Coenzyme M heterodisulfide reductase (Hdr), requiring for the final reaction steps of methanogenic pathway, is divided into two types: cytoplasmic HdrABC in most methanogens and membrane-bound HdrED in Methanosarcina species. In methanotrophs and methyltrophs methane is oxidized to form formaldehyde, which is at the diverging point for further oxidation to CO2 for energy source and assimilation for biosynthesis. There are three pathways that convert formaldehyde to C2 or C3 compounds: serine pathway, ribulose monophosphate pathway, and xylulose monophosphate pathway. The first two pathways are found in prokaryotes and the third is found in yeast. As a special case of methylotrophs, various amines can be used as carbon sources in trimethylamine metabolism.

[Serine biosynthesis, glycerate-3P => serine (module M00020, complete in this genome)]
Step 1: 3-Phospho-D-glycerate => 3-Phosphonooxypyruvate. 3-Phospho-D-glycerate + NAD+ <=> 3-Phosphonooxypyruvate + NADH + H+ (R01513, EC 1.1.1.95). Catalysed by D-3-phosphoglycerate dehydrogenase / 2-oxoglutarate reductase: IX87_12540.
Step 2: 3-Phosphonooxypyruvate => O-Phospho-L-serine. O-Phospho-L-serine + 2-Oxoglutarate <=> 3-Phosphonooxypyruvate + L-Glutamate (R04173, EC 2.6.1.52). Catalysed by phosphoserine aminotransferase: IX87_09590.
Step 3: O-Phospho-L-serine => L-Serine. O-Phospho-L-serine + H2O <=> L-Serine + Orthophosphate (R00582, EC 3.1.3.3). Catalysed by phosphoserine phosphatase: IX87_13985; phosphoserine / homoserine phosphotransferase: IX87_10715.

[Formaldehyde assimilation, xylulose monophosphate pathway (module M00344, partly present)]
Step 1: Formaldehyde => Glycerone. Reaction R01440. No gene is listed for this step.
Step 2: Glycerone => Glycerone phosphate. Reaction R01011. No gene is listed for this step.
Step 3: Glycerone phosphate <=> D-Fructose 1,6-bisphosphate. D-Fructose 1,6-bisphosphate <=> Glycerone phosphate + D-Glyceraldehyde 3-phosphate (R01068, EC 4.1.2.13). Catalysed by fructose-bisphosphate aldolase, class II: IX87_02395.
Step 4: D-Fructose 1,6-bisphosphate => D-Fructose 6-phosphate. D-Fructose 1,6-bisphosphate + H2O <=> D-Fructose 6-phosphate + Orthophosphate (R00762, EC 3.1.3.11). Catalysed by fructose-1,6-bisphosphatase I: IX87_09480.

[Further reactions]
* Glycine => L-Serine. 5,10-Methylenetetrahydrofolate + Glycine + H2O <=> Tetrahydrofolate + L-Serine (R00945, EC 2.1.2.1). Catalysed by glycine hydroxymethyltransferase: glyA (IX87_07645).
* 2-Phospho-D-glycerate <=> Phosphoenolpyruvate. 2-Phospho-D-glycerate <=> Phosphoenolpyruvate + H2O (R00658, EC 4.2.1.11). Catalysed by enolase 1/2/3: eno (IX87_20940).
* Phosphoenolpyruvate => Oxaloacetate. Orthophosphate + Oxaloacetate <=> H2O + Phosphoenolpyruvate + CO2 (R00345, EC 4.1.1.31). Catalysed by phosphoenolpyruvate carboxylase: IX87_14290.
* Oxaloacetate => (S)-Malate. (S)-Malate + NAD+ <=> Oxaloacetate + NADH + H+ (R00342, EC 1.1.1.37). Catalysed by malate dehydrogenase: IX87_11825.
* Acetate <=> Acetyl phosphate. ATP + Acetate <=> ADP + Acetyl phosphate (R00315, EC 2.7.2.1). Catalysed by acetate kinase: IX87_17015.
* Acetyl phosphate <=> Acetyl-CoA. Acetyl-CoA + Orthophosphate <=> CoA + Acetyl phosphate (R00230, EC 2.3.1.8). Catalysed by phosphate acetyltransferase: IX87_17010.
* Acetate <=> Acetyl-CoA. ATP + Acetate + CoA <=> AMP + Diphosphate + Acetyl-CoA (R00235, EC 6.2.1.1). Catalysed by acetyl-CoA synthetase: IX87_06725, IX87_15105, IX87_13560.
* (2R)-3-Sulfolactate => 3-Sulfopyruvate. (2R)-3-Sulfolactate + NAD+ <=> 3-Sulfopyruvate + NADH + H+ (R07136, EC 1.1.1.37). Catalysed by malate dehydrogenase: IX87_11825.
* L-Serine => 5,10-Methylenetetrahydromethanopterin. L-Serine + 5,6,7,8-Tetrahydromethanopterin <=> 5,10-Methylenetetrahydromethanopterin + Glycine + H2O (R09099, EC 2.1.2.1). Catalysed by glycine hydroxymethyltransferase: glyA.
* 2-Phospho-D-glycerate <=> 3-Phospho-D-glycerate (R01518, EC 5.4.2.12). Catalysed by 2,3-bisphosphoglycerate-independent phosphoglycerate mutase: IX87_15700.
* Pyruvate => Phosphoenolpyruvate. ATP + Pyruvate + H2O <=> AMP + Phosphoenolpyruvate + Orthophosphate (R00199, EC 2.7.9.2). Catalysed by pyruvate, water dikinase: IX87_06810.
* S-(Hydroxymethyl)glutathione => S-Formylglutathione. S-(Hydroxymethyl)glutathione + NAD+ <=> S-Formylglutathione + NADH + H+ (R06983, EC 1.1.1.284). Catalysed by S-(hydroxymethyl)glutathione dehydrogenase / alcohol dehydrogenase: IX87_19820.
* S-Formylglutathione => Formate. S-Formylglutathione + H2O <=> Formate + Glutathione (R00527, EC 3.1.2.12). Catalysed by S-formylglutathione hydrolase: IX87_17745.

[Compounds on the reference map, across all species]
CO2; Pyruvate; Acetyl-CoA; Acetate; Oxaloacetate; Glycine; Glyoxylate; Formate; L-Serine; Formaldehyde; Phosphoenolpyruvate; L-Tyrosine; D-Fructose 6-phosphate; Tetrahydrofolate; Glycerone phosphate; D-Glyceraldehyde 3-phosphate; Methanol; 5,10-Methylenetetrahydrofolate; (S)-Malate; Hydroxypyruvate; Glycerone; 3-Phospho-D-glycerate; D-Ribulose 5-phosphate; Methylamine; Acetyl phosphate; D-Xylulose 5-phosphate; CO; D-Glycerate; 2-Oxoadipate; D-Fructose 1,6-bisphosphate; Tyramine; Dimethylamine; Trimethylamine; Sulfoacetaldehyde; 2-Phospho-D-glycerate; Methanofuran; Coenzyme F420; Formylmethanofuran; O-Phospho-L-serine; S-Formylglutathione; N-Methyl-L-glutamate; Reduced coenzyme F420; Trimethylamine N-oxide; 5,6,7,8-Tetrahydromethanopterin; 5-Formyl-5,6,7,8-tetrahydromethanopterin; Methane; 3-Phosphonooxypyruvate; Coenzyme M; 2-(Methylthio)ethanesulfonate; 5,10-Methenyltetrahydromethanopterin; L-Malyl-CoA; 5,10-Methylenetetrahydromethanopterin; 5-Methyl-5,6,7,8-tetrahydromethanopterin; Coenzyme B; 5-Amino-6-(1-D-ribitylamino)uracil; Coenzyme M 7-mercaptoheptanoylthreonine-phosphate heterodisulfide; 3-Sulfopyruvate; D-arabino-Hex-3-ulose 6-phosphate; (2R)-O-Phospho-3-sulfolactate; (2R)-3-Sulfolactate; S-(Hydroxymethyl)glutathione; (R)-(Homo)2-citrate; 2-Oxopimelate; 2-Oxosuberate; 7-Oxoheptanoic acid; 7-Mercaptoheptanoic acid; 7-Mercaptoheptanoylthreonine; (-)-threo-Iso(homo)2-citrate; (R)-(Homo)3-citrate; (-)-threo-Iso(homo)3-citrate; 5-Methyl-H4SPT; Tetrahydrosarcinapterin; Coenzyme F420-3; Coenzyme F420-1; Coenzyme F420-0; 7,8-Didemethyl-8-hydroxy-5-deazariboflavin; (2S)-Lactyl-2-diphospho-5'-guanosine; (2S)-2-Phospholactate; cis-(Homo)2-aconitate; cis-(Homo)3-aconitate; gamma-Glutamyltyramine; (5-Formylfuran-3-yl)methyl phosphate; [5-(Aminomethyl)furan-3-yl]methyl phosphate; [5-(Aminomethyl)furan-3-yl]methyl diphosphate; (4-{4-[2-(gamma-L-Glutamylamino)ethyl]phenoxymethyl}furan-2-yl)methanamine; 5-Amino-5-(4-hydroxybenzyl)-6-(D-ribitylimino)-5,6-dihydrouracil; Dehydro coenzyme F420-0; Enolpyruvoyl-2-diphospho-5'-guanosine

[Modules complete in this genome]
* Serine biosynthesis, glycerate-3P => serine (M00020)

[Related pathways]
* Glycolysis / Gluconeogenesis; Pentose phosphate pathway; Glycine, serine and threonine metabolism; Lysine biosynthesis; Glyoxylate and dicarboxylate metabolism; Other carbon fixation pathways; Riboflavin metabolism; Folate biosynthesis; Nitrogen metabolism; Sulfur metabolism
